One subsystem of Path2Models BMID000000141824, a genome-scale metabolic model of Campylobacter concisus (strain 13826): 1 reaction and 1 gene.
The model assigns no subsystems; reactions are grouped by the KEGG pathway of their KEGG reaction, so a group may be only a fragment of its pathway. Arrows are two-way because the pipeline did not curate directions.

reaction | equation | compartment | EC | gene rule | PMID
3-Indoleacetonitrile aminohydrolase | H(+) + indole-3-acetonitrile + 2 H2O ⇌ H(+) + NH4(+) + indole-3-acetate | intracellular | 3.5.5.1 | MetaCyc_GHAC_2045_MONOMER | -

Subsystem: Tryptophan metabolism